KBase model GCF_001046955.1: Synthesis and degradation of ketone bodies
Organism: Marinovum algicola DG 898
3 reactions and 7 genes.
The model file names no subsystems; reactions are grouped by the subsystem or pathway that their identifiers have in BiGG, VMH, KEGG or MetaCyc, so a group may be only a fragment of its pathway.

- NAD + (R)-3-Hydroxybutanoate ⇌ NADH + H+ + Acetoacetate in the cytosol. (R)-3-Hydroxybutanoate:NAD+ oxidoreductase (EC 1.1.1.30), encoded by MALG_RS09350 and MALG_RS21840 and MALG_RS11735.
- Succinyl-CoA + Acetoacetate ⇌ Succinate + Acetoacetyl-CoA in the cytosol. succinyl-CoA:acetoacetate CoA-transferase (EC 2.8.3.5), encoded by MALG_RS02660 or MALG_RS02665.
- HMG-CoA ⇌ Acetyl-CoA + Acetoacetate in the cytosol. (S)-3-hydroxy-3-methylglutaryl-CoA acetoacetate-lyase (acetyl-CoA-forming) (EC 4.1.3.4), encoded by MALG_RS18455 and MALG_RS11585.